Transport, in Yarrowia lipolytica
Subsystem of Genome-scale model of Yarrowia lipolytica W29 (yhong075-sketch/iyali26_gem), a genome-scale metabolic model of Yarrowia lipolytica. It holds 3 reactions.

- succinyl-CoA [mitochondria] <-> Succinyl-CoA [cytoplasm] + 5 H+_p+1 [cytoplasm]. Succinyl-CoA transport, no gene assigned. MetaNetX MNXR179885.
- 3-methylbutanoyl-CoA [mitochondria] <-> 3-Methylbutanoyl-CoA [cytoplasm] + 4 H+_p+1 [cytoplasm]. 3-Methylbutanoyl-CoA transport, no gene assigned. MetaNetX MNXR100894.
- 3-methylcrotonyl-CoA [mitochondria] <-> 3-Methylcrotonyl-CoA [cytoplasm]. 3-Methylcrotonyl-CoA transport, no gene assigned.